# Cardiolipin Biosynthesis CL(i-12:0/i-12:0/i-13:0/14:0) (SMP0431434)

Organism: Mus musculus
Category: Metabolite Pathway / Metabolic

## Summary
Cardiolipin (CL) is an important component of the inner mitochondrial membrane where it constitutes about 20% of the total lipid composition. It is essential for the optimal function of numerous enzymes that are involved in mitochondrial energy metabolism (Wikipedia). Cardiolipin biosynthesis occurs mainly in the mitochondria, but there also exists an alternative synthesis route for CDP-diacylglycerol that takes place in the endoplasmic reticulum. This second route may supplement this pathway. All membrane-localized enzymes are coloured dark green in the image. First, dihydroxyacetone phosphate (or glycerone phosphate) from glycolysis is used by the cytosolic enzyme glycerol-3-phosphate dehydrogenase [NAD(+)] to synthesize sn-glycerol 3-phosphate. Second, the mitochondrial outer membrane enzyme glycerol-3-phosphate acyltransferase esterifies an acyl-group to the sn-1 position of sn-glycerol 3-phosphate to form 1-acyl-sn-glycerol 3-phosphate (lysophosphatidic acid or LPA). Third, the enzyme 1-acyl-sn-glycerol-3-phosphate acyltransferase converts LPA into phosphatidic acid (PA or 1,2-diacyl-sn-glycerol 3-phosphate) by esterifying an acyl-group to the sn-2 position of the glycerol backbone. PA is then transferred to the inner mitochondrial membrane to continue cardiolipin synthesis. Fourth, magnesium-dependent phosphatidate cytidylyltransferase catalyzes the conversion of PA into CDP-diacylglycerol. Fifth, CDP-diacylglycerol--glycerol-3-phosphate 3-phosphatidyltransferase synthesizes phosphatidylglycerophosphate (PGP). Sixth, phosphatidylglycerophosphatase and protein-tyrosine phosphatase dephosphorylates PGP to form phosphatidylglycerol (PG). Last, cardiolipin synthase catalyzes the synthesis of cardiolipin by transferring a phosphatidyl group from a second CDP-diacylglycerol to PG. It requires a divalent metal cation cofactor.

## Reactions among these elements
1. Dihydroxyacetone phosphate + NADH => Glycerol 3-phosphate + NAD; enzyme: Glycerol-3-phosphate dehydrogenase [NAD(+)], cytoplasmic (Gpd1)
2. Isododecanoyl-CoA + Glycerol 3-phosphate => Coenzyme A + LysoPA(i-12:0/0:0); enzyme: Glycerol-3-phosphate acyltransferase
3. LysoPA(i-12:0/0:0) + Isododecanoyl-CoA => PA(i-12:0/i-12:0) + Coenzyme A; enzyme: 1-Acyl-sn-glycerol-3-phosphate acyltransferase epsilon
4. Cytidine triphosphate + PA(i-12:0/i-12:0) => Pyrophosphate + CDP-DG(i-12:0/i-12:0); enzyme: Phosphatidate cytidylyltransferase 2
5. CDP-DG(i-12:0/i-12:0) + Glycerol 3-phosphate => PGP(i-12:0/i-12:0) + Cytidine monophosphate; enzyme: CDP-diacylglycerol--glycerol-3-phosphate 3-phosphatidyltransferase, mitochondrial

## Proteins
Glycerol-3-phosphate dehydrogenase [NAD(+)], cytoplasmic (Gpd1, P13707); Glycerol-3-phosphate dehydrogenase [NAD(+)], cytoplasmic (Gpd1, Q5DTS5); 1-Acyl-sn-glycerol-3-phosphate acyltransferase epsilon (Agpat5, Q9D1E8); 1-acyl-sn-glycerol-3-phosphate acyltransferase epsilon (Agpat5, Q8CGN6); Phosphatidate cytidylyltransferase 2 (Cds2, Q99L43); Phosphatidate cytidylyltransferase 2 (Cds2, Q6NSU1); CDP-diacylglycerol--glycerol-3-phosphate 3-phosphatidyltransferase, mitochondrial (Pgs1, Q8BHF7); CDP-diacylglycerol--glycerol-3-phosphate 3-phosphatidyltransferase, mitochondrial (Pgs1, Q8R4R7); Phosphatidylglycerophosphatase and protein-tyrosine phosphatase 1 (Ptpmt1, Q66GT5); Phosphatidylglycerophosphatase and protein-tyrosine phosphatase 1 (Ptpmt1, Q9D622); Glycerol-3-phosphate acyltransferase; Cardiolipin synthase

## Genes in the diagram
Gpam, Crls1

## Metabolites
CDP-DG(i-12:0/i-12:0); Coenzyme A; Cytidine monophosphate; Cytidine triphosphate; Dihydroxyacetone phosphate; Glycerol 3-phosphate; Hydrogen Ion; Isododecanoyl-CoA; LysoPA(i-12:0/0:0); NAD; NADH; PA(i-12:0/i-12:0); PG(16:0/16:0); PGP(i-12:0/i-12:0); Phosphate; Pyrophosphate; Water

## References
PMID 3027100, PMID 3755721, PMID 3015943, PMID 1721057, PMID 16682971, PMID 16141072